AGORA2 Shigella flexneri 2850 71: Nucleotide salvage pathway
Organism: Shigella flexneri 2850 71
4 reactions and 4 genes.

1. Adenine Phosphoribosyltransferase, EC 2.4.2.7, 2.4.2.8
   Adenine + 5-Phospho-alpha-D-ribose 1-diphosphate -> AMP + Diphosphate  (cytosol)
   Genes: BE84_RS03860

2. Guanine Phosphoribosyltransferase, EC 2.4.2.22, 2.4.2.7, 2.4.2.8
   Guanine + 5-Phospho-alpha-D-ribose 1-diphosphate -> GMP + Diphosphate  (cytosol)
   Genes: BE84_RS01045 or BE84_RS01675

3. Hypoxanthine Phosphoribosyltransferase (Hypoxanthine), EC 2.4.2.8
   Hypoxanthine + 5-Phospho-alpha-D-ribose 1-diphosphate -> IMP + Diphosphate  (cytosol)
   Genes: BE84_RS01045

4. uracil phosphoribosyltransferase, EC 2.4.2.9
   5-Phospho-alpha-D-ribose 1-diphosphate + uracil -> Diphosphate + UMP  (cytosol)
   Genes: unknown gene and BE84_RS14795